# Biosynthesis of cofactors - Shigella flexneri 2002017 (serotype Fxv) (part 1 of 2)
KEGG pathway sfe01240
Organism: Shigella flexneri 2002017 (serotype Fxv) (Prokaryotes > Bacteria > Enterobacteria > Shigella)
The steps and any description are KEGG's general ones. This genome's genes are matched to them by orthology.
Class: Pathway map

## Pimeloyl-ACP biosynthesis, BioC-BioH pathway, malonyl-ACP => pimeloyl-ACP (module M00572, complete in this genome)
Step 1: Malonyl-[acyl-carrier protein] => Malonyl-[acp] methyl ester. S-Adenosyl-L-methionine + Malonyl-[acyl-carrier protein] <=> S-Adenosyl-L-homocysteine + Malonyl-[acp] methyl ester (R09543, EC 2.1.1.197). Catalysed by malonyl-CoA O-methyltransferase: bioC (SFxv_0792).
Step 2: Malonyl-[acp] methyl ester => 3-Ketoglutaryl-[acp] methyl ester. Malonyl-[acp] methyl ester + Malonyl-[acyl-carrier protein] <=> 3-Ketoglutaryl-[acp] methyl ester + CO2 + Acyl-carrier protein (R10115, EC 2.3.1.179, 2.3.1.41). Catalysed by 3-oxoacyl-[acyl-carrier-protein] synthase I: fabB (SFxv_2644); 3-oxoacyl-[acyl-carrier-protein] synthase II: fabF (SFxv_1251).
Step 3: 3-Ketoglutaryl-[acp] methyl ester => 3-Hydroxyglutaryl-[acp] methyl ester. 3-Ketoglutaryl-[acp] methyl ester + NADPH + H+ <=> 3-Hydroxyglutaryl-[acp] methyl ester + NADP+ (R10116, EC 1.1.1.100). Catalysed by 3-oxoacyl-[acyl-carrier protein] reductase: fabG (SFxv_1249).
Step 4: 3-Hydroxyglutaryl-[acp] methyl ester => Enoylglutaryl-[acp] methyl ester. 3-Hydroxyglutaryl-[acp] methyl ester <=> Enoylglutaryl-[acp] methyl ester + H2O (R10117, EC 4.2.1.59). Catalysed by 3-hydroxyacyl-[acyl-carrier-protein] dehydratase: fabZ (SFxv_0180).
Step 5: Enoylglutaryl-[acp] methyl ester => Glutaryl-[acp] methyl ester. Enoylglutaryl-[acp] methyl ester + NADPH + H+ <=> Glutaryl-[acp] methyl ester + NADP+ (R10118, EC 1.3.1.10). Catalysed by enoyl-[acyl-carrier protein] reductase I: fabI (SFxv_1465).
Step 6: Glutaryl-[acp] methyl ester => 3-Ketopimeloyl-[acp] methyl ester. Glutaryl-[acp] methyl ester + Malonyl-[acyl-carrier protein] <=> 3-Ketopimeloyl-[acp] methyl ester + CO2 + Acyl-carrier protein (R10119, EC 2.3.1.179, 2.3.1.41). Catalysed by 3-oxoacyl-[acyl-carrier-protein] synthase I: fabB; 3-oxoacyl-[acyl-carrier-protein] synthase II: fabF.
Step 7: 3-Ketopimeloyl-[acp] methyl ester => 3-Hydroxypimeloyl-[acp] methyl ester. 3-Ketopimeloyl-[acp] methyl ester + NADPH + H+ <=> 3-Hydroxypimeloyl-[acp] methyl ester + NADP+ (R10120, EC 1.1.1.100). Catalysed by 3-oxoacyl-[acyl-carrier protein] reductase: fabG.
Step 8: 3-Hydroxypimeloyl-[acp] methyl ester => Enoylpimeloyl-[acp] methyl ester. 3-Hydroxypimeloyl-[acp] methyl ester <=> Enoylpimeloyl-[acp] methyl ester + H2O (R10121, EC 4.2.1.59). Catalysed by 3-hydroxyacyl-[acyl-carrier-protein] dehydratase: fabZ.
Step 9: Enoylpimeloyl-[acp] methyl ester => Pimeloyl-[acyl-carrier protein] methyl ester. Enoylpimeloyl-[acp] methyl ester + NADPH + H+ <=> Pimeloyl-[acyl-carrier protein] methyl ester + NADP+ (R10122, EC 1.3.1.10). Catalysed by enoyl-[acyl-carrier protein] reductase I: fabI.
Step 10: Pimeloyl-[acyl-carrier protein] methyl ester => Pimeloyl-[acyl-carrier protein]. Pimeloyl-[acyl-carrier protein] methyl ester + H2O <=> Pimeloyl-[acyl-carrier protein] + Methanol (R09725, EC 3.1.1.85). Catalysed by pimeloyl-[acyl-carrier protein] methyl ester esterase: bioH (SFxv_3752).

## Riboflavin biosynthesis, plants and bacteria, GTP => riboflavin/FMN/FAD (module M00125, complete in this genome)
Step 1: GTP => 2,5-Diamino-6-(5-phospho-D-ribosylamino)pyrimidin-4(3H)-one. GTP + 4 H2O <=> Formate + 2,5-Diamino-6-(5-phospho-D-ribosylamino)pyrimidin-4(3H)-one + 2 Orthophosphate (R00425, EC 3.5.4.25). Catalysed by GTP cyclohydrolase II: ribA (SFxv_1452).
Step 2: 2,5-Diamino-6-(5-phospho-D-ribosylamino)pyrimidin-4(3H)-one => 5-Amino-6-(5'-phosphoribosylamino)uracil. 2,5-Diamino-6-(5-phospho-D-ribosylamino)pyrimidin-4(3H)-one + H2O <=> 5-Amino-6-(5'-phosphoribosylamino)uracil + Ammonia (R03459, EC 3.5.4.26). Catalysed by diaminohydroxyphosphoribosylaminopyrimidine deaminase / 5-amino-6-(5-phosphoribosylamino)uracil reductase: ribD (SFxv_0391).
Step 3: 5-Amino-6-(5'-phosphoribosylamino)uracil => 5-Amino-6-(5'-phospho-D-ribitylamino)uracil. 5-Amino-6-(5'-phospho-D-ribitylamino)uracil + NADP+ <=> 5-Amino-6-(5'-phosphoribosylamino)uracil + NADPH + H+ (R03458, EC 1.1.1.193). Catalysed by diaminohydroxyphosphoribosylaminopyrimidine deaminase / 5-amino-6-(5-phosphoribosylamino)uracil reductase: ribD.
Step 4: 5-Amino-6-(5'-phospho-D-ribitylamino)uracil => 5-Amino-6-(1-D-ribitylamino)uracil. 5-Amino-6-(5'-phospho-D-ribitylamino)uracil + H2O <=> 5-Amino-6-(1-D-ribitylamino)uracil + Orthophosphate (R07280, EC 3.1.3.104). Catalysed by FMN hydrolase / 5-amino-6-(5-phospho-D-ribitylamino)uracil phosphatase: SFxv_0866; FMN hydrolase / 5-amino-6-(5-phospho-D-ribitylamino)uracil phosphatase: yigB (SFxv_4237).
Step 5: New starting compound: D-Ribulose 5-phosphate => L-3,4-Dihydroxybutan-2-one 4-phosphate. D-Ribulose 5-phosphate <=> L-3,4-Dihydroxybutan-2-one 4-phosphate + Formate (R07281, EC 4.1.99.12). Catalysed by 3,4-dihydroxy 2-butanone 4-phosphate synthase: ribB (SFxv_3382).
Step 6: 5-Amino-6-(1-D-ribitylamino)uracil + L-3,4-Dihydroxybutan-2-one 4-phosphate => 6,7-Dimethyl-8-(D-ribityl)lumazine. 5-Amino-6-(1-D-ribitylamino)uracil + L-3,4-Dihydroxybutan-2-one 4-phosphate <=> 6,7-Dimethyl-8-(D-ribityl)lumazine + 2 H2O + Orthophosphate (R04457, EC 2.5.1.78). Catalysed by 6,7-dimethyl-8-ribityllumazine synthase: ribE (SFxv_0392).
Step 7: 6,7-Dimethyl-8-(D-ribityl)lumazine => Riboflavin. 2 6,7-Dimethyl-8-(D-ribityl)lumazine <=> Riboflavin + 5-Amino-6-(1-D-ribitylamino)uracil (R00066, EC 2.5.1.9). Catalysed by riboflavin synthase: ribC (SFxv_1898).
Step 8: Riboflavin => FMN. ATP + Riboflavin <=> ADP + FMN (R00549, EC 2.7.1.26). Catalysed by riboflavin kinase / FMN adenylyltransferase: ribF (SFxv_0023).
Step 9: FMN => FAD. ATP + FMN <=> Diphosphate + FAD (R00161, EC 2.7.7.2). Catalysed by riboflavin kinase / FMN adenylyltransferase: ribF.

## Menaquinone biosynthesis, chorismate (+ polyprenyl-PP) => menaquinol (module M00116, complete in this genome)
Step 1: Chorismate <=> Isochorismate (R01717, EC 5.4.4.2). Catalysed by menaquinone-specific isochorismate synthase: menF (SFxv_2588).
Step 2: Isochorismate => 2-Succinyl-5-enolpyruvyl-6-hydroxy-3-cyclohexene-1-carboxylate. Isochorismate + 2-Oxoglutarate <=> 2-Succinyl-5-enolpyruvyl-6-hydroxy-3-cyclohexene-1-carboxylate + CO2 (R08165, EC 2.2.1.9). Catalysed by 2-succinyl-5-enolpyruvyl-6-hydroxy-3-cyclohexene-1-carboxylate synthase: menD (SFxv_2587).
Step 3: 2-Succinyl-5-enolpyruvyl-6-hydroxy-3-cyclohexene-1-carboxylate => (1R,6R)-6-Hydroxy-2-succinylcyclohexa-2,4-diene-1-carboxylate. 2-Succinyl-5-enolpyruvyl-6-hydroxy-3-cyclohexene-1-carboxylate <=> (1R,6R)-6-Hydroxy-2-succinylcyclohexa-2,4-diene-1-carboxylate + Pyruvate (R08166, EC 4.2.99.20). Catalysed by 2-succinyl-6-hydroxy-2,4-cyclohexadiene-1-carboxylate synthase: yfbB (SFxv_2586).
Step 4: (1R,6R)-6-Hydroxy-2-succinylcyclohexa-2,4-diene-1-carboxylate => 2-Succinylbenzoate. 2-Succinylbenzoate + H2O <=> (1R,6R)-6-Hydroxy-2-succinylcyclohexa-2,4-diene-1-carboxylate (R04031, EC 4.2.1.113). Catalysed by o-succinylbenzoate synthase: menC (SFxv_2584).
Step 5: 2-Succinylbenzoate => 2-Succinylbenzoyl-CoA. ATP + 2-Succinylbenzoate + CoA <=> AMP + Diphosphate + 2-Succinylbenzoyl-CoA (R04030, EC 6.2.1.26). Catalysed by o-succinylbenzoate---CoA ligase: menE (SFxv_2583).
Step 6: 2-Succinylbenzoyl-CoA => 1,4-Dihydroxy-2-naphthoyl-CoA. 2-Succinylbenzoyl-CoA <=> 1,4-Dihydroxy-2-naphthoyl-CoA + H2O (R07263, EC 4.1.3.36). Catalysed by naphthoate synthase: menB (SFxv_2585).
Step 7: 1,4-Dihydroxy-2-naphthoyl-CoA => 1,4-Dihydroxy-2-naphthoate. 1,4-Dihydroxy-2-naphthoyl-CoA + H2O <=> 1,4-Dihydroxy-2-naphthoate + CoA (R07262, EC 3.1.2.28). Catalysed by 1,4-dihydroxy-2-naphthoyl-CoA hydrolase: ydiI (SFxv_1923).
Step 8: 1,4-Dihydroxy-2-naphthoate + all-trans-Polyprenyl diphosphate => Demethylmenaquinol. all-trans-Polyprenyl diphosphate + 1,4-Dihydroxy-2-naphthoate <=> Demethylmenaquinol + Diphosphate + CO2 (R10757, EC 2.5.1.74). Catalysed by 1,4-dihydroxy-2-naphthoate polyprenyltransferase: menA (SFxv_4368).
Step 9: Demethylmenaquinol => Menaquinol. Demethylmenaquinol + S-Adenosyl-L-methionine <=> Menaquinol + S-Adenosyl-L-homocysteine (R09736, EC 2.1.1.163). Catalysed by demethylmenaquinone methyltransferase / 2-methoxy-6-polyprenyl-1,4-benzoquinol methylase: ubiE (SFxv_4263).

## Ubiquinone biosynthesis, prokaryotes, chorismate (+ polyprenyl-PP) => ubiquinol (module M00117, complete in this genome)
Step 1: Chorismate <=> 4-Hydroxybenzoate. 4-Hydroxybenzoate + Pyruvate <=> Chorismate (R01302, EC 4.1.3.40). Catalysed by chorismate lyase: ubiC (SFxv_4542).
Step 2: 4-Hydroxybenzoate + all-trans-Polyprenyl diphosphate => 4-Hydroxy-3-polyprenylbenzoate. all-trans-Polyprenyl diphosphate + 4-Hydroxybenzoate <=> 4-Hydroxy-3-polyprenylbenzoate + Diphosphate (R05000, EC 2.5.1.39). Catalysed by 4-hydroxybenzoate polyprenyltransferase: ubiA (SFxv_4541).
Step 3: 4-Hydroxy-3-polyprenylbenzoate => 2-Polyprenylphenol. 2-Polyprenylphenol + CO2 <=> 4-Hydroxy-3-polyprenylbenzoate (R04985, EC 4.1.1.98). Catalysed by 4-hydroxy-3-polyprenylbenzoate decarboxylase: ubiD (SFxv_4272); flavin prenyltransferase: ubiX (SFxv_2632), SFxv_3029.
Step 4: 2-Polyprenylphenol => 2-Polyprenyl-6-hydroxyphenol. 2-Polyprenylphenol + NADPH + H+ + Oxygen <=> 2-Polyprenyl-6-hydroxyphenol + NADP+ + H2O (R08768, EC 1.14.13.240). Catalysed by 2-polyprenylphenol 6-hydroxylase: SFxv_3171.
Step 5: 2-Polyprenyl-6-hydroxyphenol => 2-Polyprenyl-6-methoxyphenol. 2-Polyprenyl-6-hydroxyphenol + S-Adenosyl-L-methionine <=> 2-Polyprenyl-6-methoxyphenol + S-Adenosyl-L-homocysteine (R08769, EC 2.1.1.222). Catalysed by 2-polyprenyl-6-hydroxyphenyl methylase / 3-demethylubiquinone-9 3-methyltransferase: ubiG (SFxv_2550).
Step 6: 2-Polyprenyl-6-methoxyphenol => 2-Methoxy-6-all-trans-polyprenyl-1,4-benzoquinol. 2-Polyprenyl-6-methoxyphenol + Oxygen <=> 2-Methoxy-6-all-trans-polyprenyl-1,4-benzoquinol + H2O (R12658, EC 1.14.13.-). Catalysed by 2-octaprenyl-6-methoxyphenol hydroxylase: ubiH (SFxv_3172).
Step 7: 2-Methoxy-6-all-trans-polyprenyl-1,4-benzoquinol => 5-Methoxy-2-methyl-3-(all-trans-polyprenyl)benzene-1,4-diol. S-Adenosyl-L-methionine + 2-Methoxy-6-all-trans-polyprenyl-1,4-benzoquinol <=> S-Adenosyl-L-homocysteine + 5-Methoxy-2-methyl-3-(all-trans-polyprenyl)benzene-1,4-diol (R09737, EC 2.1.1.201). Catalysed by demethylmenaquinone methyltransferase / 2-methoxy-6-polyprenyl-1,4-benzoquinol methylase: ubiE.
Step 8: 5-Methoxy-2-methyl-3-(all-trans-polyprenyl)benzene-1,4-diol => 3-Demethylubiquinol. 5-Methoxy-2-methyl-3-(all-trans-polyprenyl)benzene-1,4-diol + Reduced acceptor + Oxygen <=> 3-Demethylubiquinol + Acceptor + H2O (R12067, EC 1.14.99.60). Catalysed by 3-demethoxyubiquinol 3-hydroxylase: ubiF (SFxv_0686).
Step 9: 3-Demethylubiquinol => Ubiquinol. S-Adenosyl-L-methionine + 3-Demethylubiquinol <=> S-Adenosyl-L-homocysteine + Ubiquinol (R12657, EC 2.1.1.64). Catalysed by 2-polyprenyl-6-hydroxyphenyl methylase / 3-demethylubiquinone-9 3-methyltransferase: ubiG.

## Siroheme biosynthesis, glutamyl-tRNA => siroheme (module M00846, complete in this genome)
Step 1: L-Glutamyl-tRNA(Glu) => (S)-4-Amino-5-oxopentanoate. L-Glutamyl-tRNA(Glu) + NADPH + H+ <=> (S)-4-Amino-5-oxopentanoate + tRNA(Glu) + NADP+ (R04109, EC 1.2.1.70). Catalysed by glutamyl-tRNA reductase: hemA (SFxv_1385).
Step 2: (S)-4-Amino-5-oxopentanoate => 5-Aminolevulinate. 5-Aminolevulinate <=> (S)-4-Amino-5-oxopentanoate (R02272, EC 5.4.3.8). Catalysed by glutamate-1-semialdehyde 2,1-aminomutase: hemL (SFxv_0154).
Step 3: 5-Aminolevulinate => Porphobilinogen. 2 5-Aminolevulinate <=> Porphobilinogen + 2 H2O (R00036, EC 4.2.1.24). Catalysed by porphobilinogen synthase: hemB (SFxv_0263).
Step 4: Porphobilinogen => Hydroxymethylbilane. 4 Porphobilinogen + H2O <=> Hydroxymethylbilane + 4 Ammonia (R00084, EC 2.5.1.61). Catalysed by hydroxymethylbilane synthase: hemC (SFxv_4225).
Step 5: Hydroxymethylbilane => Uroporphyrinogen III. Hydroxymethylbilane <=> Uroporphyrinogen III + H2O (R03165, EC 4.2.1.75). Catalysed by uroporphyrinogen-III synthase: hemD (SFxv_4224).
Step 6: Uroporphyrinogen III => Precorrin 2. 2 S-Adenosyl-L-methionine + Uroporphyrinogen III <=> 2 S-Adenosyl-L-homocysteine + Precorrin 2 (R03194, EC 2.1.1.107). Catalysed by uroporphyrin-III C-methyltransferase / precorrin-2 dehydrogenase / sirohydrochlorin ferrochelatase: cysG (SFxv_3698); uroporphyrin-III C-methyltransferase: hemX (SFxv_4223).
Step 7: Precorrin 2 => Sirohydrochlorin. Precorrin 2 + NAD+ <=> Sirohydrochlorin + NADH + H+ (R03947, EC 1.3.1.76). Catalysed by uroporphyrin-III C-methyltransferase / precorrin-2 dehydrogenase / sirohydrochlorin ferrochelatase: cysG.
Step 8: Sirohydrochlorin => Siroheme. Siroheme + 2 H+ <=> Fe2+ + Sirohydrochlorin (R02864, EC 4.99.1.4). Catalysed by uroporphyrin-III C-methyltransferase / precorrin-2 dehydrogenase / sirohydrochlorin ferrochelatase: cysG.

## Ubiquinone biosynthesis, O2-independent, prokaryotes, chorismate (+ polyprenyl-PP) => ubiquinol (module M00989, complete in this genome)
Step 1: Chorismate <=> 4-Hydroxybenzoate. Reaction R01302 (ubiC), as in step 1 of module M00117.
Step 2: 4-Hydroxybenzoate + all-trans-Polyprenyl diphosphate => 4-Hydroxy-3-polyprenylbenzoate. Reaction R05000 (ubiA), as in step 2 of module M00117.
Step 3: 4-Hydroxy-3-polyprenylbenzoate => 2-Polyprenylphenol. Reaction R04985 (ubiD, ubiX, SFxv_3029), as in step 3 of module M00117.
Step 4: 2-Polyprenylphenol => 2-Polyprenyl-6-hydroxyphenol. 2-Polyprenylphenol + Prephenate + Acceptor <=> 2-Polyprenyl-6-hydroxyphenol + Phenylpyruvate + CO2 + Reduced acceptor (R13439, EC 1.97.1.15). Catalysed by 2-(all-trans-polyprenyl)phenol 6-hydroxylase (prephenate) UbiU: yhbU (SFxv_3511); 2-(all-trans-polyprenyl)phenol 6-hydroxylase (prephenate) UbiV: yhbV (SFxv_3512).
Step 5: 2-Polyprenyl-6-hydroxyphenol => 2-Polyprenyl-6-methoxyphenol. Reaction R08769 (ubiG), as in step 5 of module M00117.
Step 6: 2-Polyprenyl-6-methoxyphenol => 2-Methoxy-6-all-trans-polyprenyl-1,4-benzoquinol. 2-Polyprenyl-6-methoxyphenol + Prephenate + Acceptor <=> 2-Methoxy-6-all-trans-polyprenyl-1,4-benzoquinol + Phenylpyruvate + CO2 + Reduced acceptor (R13440, EC 1.97.1.15). Catalysed by 2-(all-trans-polyprenyl)phenol 6-hydroxylase (prephenate) UbiU: yhbU; 2-(all-trans-polyprenyl)phenol 6-hydroxylase (prephenate) UbiV: yhbV.
Step 7: 2-Methoxy-6-all-trans-polyprenyl-1,4-benzoquinol => 5-Methoxy-2-methyl-3-(all-trans-polyprenyl)benzene-1,4-diol. Reaction R09737 (ubiE), as in step 7 of module M00117.
Step 8: 5-Methoxy-2-methyl-3-(all-trans-polyprenyl)benzene-1,4-diol => 3-Demethylubiquinol. 5-Methoxy-2-methyl-3-(all-trans-polyprenyl)benzene-1,4-diol + Prephenate + Acceptor <=> 3-Demethylubiquinol + Phenylpyruvate + CO2 + Reduced acceptor (R13441, EC 1.97.1.15). Catalysed by 2-(all-trans-polyprenyl)phenol 6-hydroxylase (prephenate) UbiU: yhbU; 2-(all-trans-polyprenyl)phenol 6-hydroxylase (prephenate) UbiV: yhbV.
Step 9: 3-Demethylubiquinol => Ubiquinol. Reaction R12657 (ubiG), as in step 9 of module M00117.

## Pyridoxal phosphate biosynthesis, erythrose-4P => pyridoxal-P (module M00124, complete in this genome)
Step 1: D-Erythrose 4-phosphate <=> 4-Phospho-D-erythronate. D-Erythrose 4-phosphate + NAD+ + H2O <=> 4-Phospho-D-erythronate + NADH + H+ (R01825, EC 1.2.1.72). Catalysed by D-erythrose 4-phosphate dehydrogenase: epd (SFxv_3191).
Step 2: 4-Phospho-D-erythronate <=> 2-Oxo-3-hydroxy-4-phosphobutanoate. 4-Phospho-D-erythronate + NAD+ <=> 2-Oxo-3-hydroxy-4-phosphobutanoate + NADH + H+ (R04210, EC 1.1.1.290). Catalysed by erythronate-4-phosphate dehydrogenase: pdxB (SFxv_2641).
Step 3: 2-Oxo-3-hydroxy-4-phosphobutanoate <=> O-Phospho-4-hydroxy-L-threonine. O-Phospho-4-hydroxy-L-threonine + 2-Oxoglutarate <=> 2-Oxo-3-hydroxy-4-phosphobutanoate + L-Glutamate (R05085, EC 2.6.1.52). Catalysed by phosphoserine aminotransferase: serC (SFxv_0977).
Step 4: O-Phospho-4-hydroxy-L-threonine => 2-Amino-3-oxo-4-phosphonooxybutyrate. O-Phospho-4-hydroxy-L-threonine + NAD+ <=> 2-Amino-3-oxo-4-phosphonooxybutyrate + NADH + H+ (R05681, EC 1.1.1.262). Catalysed by 4-hydroxythreonine-4-phosphate dehydrogenase: pdxA (SFxv_0051).
Step 5: 2-Amino-3-oxo-4-phosphonooxybutyrate => 3-Amino-2-oxopropyl phosphate. 2-Amino-3-oxo-4-phosphonooxybutyrate <=> 3-Amino-2-oxopropyl phosphate + CO2 (R07406, EC 1.1.1.262). Catalysed by 4-hydroxythreonine-4-phosphate dehydrogenase: pdxA.
Step 6: 3-Amino-2-oxopropyl phosphate => Pyridoxine phosphate. 3-Amino-2-oxopropyl phosphate + 1-Deoxy-D-xylulose 5-phosphate <=> Pyridoxine phosphate + Orthophosphate + 2 H2O (R05838, EC 2.6.99.2). Catalysed by pyridoxine 5-phosphate synthase: pdxJ (SFxv_2883).
Step 7: Pyridoxine phosphate => Pyridoxal phosphate. Pyridoxine phosphate + Oxygen <=> Hydrogen peroxide + Pyridoxal phosphate (R00278, EC 1.4.3.5). Catalysed by pyridoxamine 5'-phosphate oxidase: pdxH (SFxv_1865).

## De novo pyrimidine biosynthesis, glutamine (+ PRPP) => UMP (module M00051, complete in this genome)
Step 1: L-Glutamine => Carbamoyl phosphate. 2 ATP + L-Glutamine + HCO3- + H2O <=> 2 ADP + Orthophosphate + L-Glutamate + Carbamoyl phosphate (R00575, EC 6.3.5.5). Catalysed by carbamoyl-phosphate synthase large subunit: carB (SFxv_0031); carbamoyl-phosphate synthase small subunit: carA (SFxv_0030).
Step 2: Carbamoyl phosphate => N-Carbamoyl-L-aspartate. Carbamoyl phosphate + L-Aspartate <=> Orthophosphate + N-Carbamoyl-L-aspartate (R01397, EC 2.1.3.2). Catalysed by aspartate carbamoyltransferase catalytic subunit: pyrB (SFxv_4628); aspartate carbamoyltransferase regulatory subunit: pyrI (SFxv_4629).
Step 3: N-Carbamoyl-L-aspartate => (S)-Dihydroorotate. (S)-Dihydroorotate + H2O <=> N-Carbamoyl-L-aspartate (R01993, EC 3.5.2.3). Catalysed by dihydroorotase: pyrC (SFxv_1216).
Step 4: (S)-Dihydroorotate => Orotate. (S)-Dihydroorotate + Quinone <=> Orotate + Hydroquinone (R01868, EC 1.3.5.2). Catalysed by dihydroorotate dehydrogenase: pyrD (SFxv_1025).
Step 5: Orotate + 5-Phospho-alpha-D-ribose 1-diphosphate => Orotidine 5'-phosphate. Orotidine 5'-phosphate + Diphosphate <=> Orotate + 5-Phospho-alpha-D-ribose 1-diphosphate (R01870, EC 2.4.2.10). Catalysed by orotate phosphoribosyltransferase: pyrE (SFxv_4010).
Step 6: Orotidine 5'-phosphate => UMP. Orotidine 5'-phosphate <=> UMP + CO2 (R00965, EC 4.1.1.23). Catalysed by orotidine-5'-phosphate decarboxylase: pyrF (SFxv_1457).

## Pyrimidine ribonucleotide biosynthesis, UMP => UDP/UTP,CDP/CTP (module M00052, complete in this genome)
Step 1: UMP <=> UDP. ATP + UMP <=> ADP + UDP (R00158, EC 2.7.4.22). Catalysed by uridylate kinase: pyrH (SFxv_0171).
Step 2: UDP <=> UTP. ATP + UDP <=> ADP + UTP (R00156, EC 2.7.4.6). Catalysed by nucleoside-diphosphate kinase: ndk (SFxv_2819).
Step 3: UTP => CTP. ATP + UTP + Ammonia <=> ADP + Orthophosphate + CTP (R00571, EC 6.3.4.2). Catalysed by CTP synthase: pyrG (SFxv_3066). Alternatively: ATP + UTP + L-Glutamine + H2O <=> ADP + Orthophosphate + CTP + L-Glutamate (R00573, EC 6.3.4.2). Catalysed by CTP synthase: pyrG.
Step 4: CTP <=> CDP. ATP + CDP <=> ADP + CTP (R00570, EC 2.7.4.6). Catalysed by nucleoside-diphosphate kinase: ndk.

## Pantothenate biosynthesis, valine/L-aspartate => pantothenate (module M00119, complete in this genome)
Step 1: L-Valine <=> 3-Methyl-2-oxobutanoic acid. L-Valine + 2-Oxoglutarate <=> 3-Methyl-2-oxobutanoic acid + L-Glutamate (R01214, EC 2.6.1.42). Catalysed by branched-chain amino acid aminotransferase: ilvE (SFxv_4191).
Step 2: 3-Methyl-2-oxobutanoic acid => 2-Dehydropantoate. 5,10-Methylenetetrahydrofolate + 3-Methyl-2-oxobutanoic acid + H2O <=> Tetrahydrofolate + 2-Dehydropantoate (R01226, EC 2.1.2.11). Catalysed by 3-methyl-2-oxobutanoate hydroxymethyltransferase: panB (SFxv_0138).
Step 3: 2-Dehydropantoate => (R)-Pantoate. (R)-Pantoate + NADP+ <=> 2-Dehydropantoate + NADPH + H+ (R02472, EC 1.1.1.169). Catalysed by 2-dehydropantoate 2-reductase: panE (SFxv_0403).
Step 4: New starting compound: L-Aspartate => beta-Alanine. L-Aspartate <=> beta-Alanine + CO2 (R00489, EC 4.1.1.11). Catalysed by aspartate 1-decarboxylase: panD (SFxv_0135).
Step 5: (R)-Pantoate + beta-Alanine => Pantothenate. ATP + (R)-Pantoate + beta-Alanine <=> AMP + Diphosphate + Pantothenate (R02473, EC 6.3.2.1). Catalysed by pantoate--beta-alanine ligase: panC (SFxv_0137).

## Biotin biosynthesis, pimeloyl-ACP/CoA => biotin (module M00123, complete in this genome)
Step 1: Pimeloyl-[acyl-carrier protein] => 8-Amino-7-oxononanoate. Pimeloyl-[acyl-carrier protein] + L-Alanine <=> 8-Amino-7-oxononanoate + Acyl-carrier protein + CO2 (R10124, EC 2.3.1.47). Catalysed by 8-amino-7-oxononanoate synthase: bioF (SFxv_0791).
Step 2: New starting compound: Pimeloyl-CoA => 8-Amino-7-oxononanoate. Pimeloyl-CoA + L-Alanine <=> 8-Amino-7-oxononanoate + CoA + CO2 (R03210, EC 2.3.1.47). Catalysed by 8-amino-7-oxononanoate synthase: bioF.
Step 3: 8-Amino-7-oxononanoate => 7,8-Diaminononanoate. S-Adenosyl-L-methionine + 8-Amino-7-oxononanoate <=> S-Adenosyl-4-methylthio-2-oxobutanoate + 7,8-Diaminononanoate (R03231, EC 2.6.1.62). Catalysed by adenosylmethionine---8-amino-7-oxononanoate aminotransferase: bioA (SFxv_0790).
Step 4: 7,8-Diaminononanoate => Dethiobiotin. ATP + 7,8-Diaminononanoate + CO2 <=> ADP + Orthophosphate + Dethiobiotin (R03182, EC 6.3.3.3). Catalysed by dethiobiotin synthetase: bioD (SFxv_0793), ynfK (SFxv_1810).
Step 5: Dethiobiotin => Biotin. Dethiobiotin + Sulfur donor + 2 S-Adenosyl-L-methionine + 2 e- + 2 H+ <=> Biotin + 2 L-Methionine + 2 5'-Deoxyadenosine (R01078, EC 2.8.1.6). Catalysed by biotin synthase: bioB (SFxv_0789).

## Molybdenum cofactor biosynthesis, GTP => molybdenum cofactor (module M00880, complete in this genome)
Step 1: GTP => (8S)-3',8-Cyclo-7,8-dihydroguanosine 5'-triphosphate. GTP + S-Adenosyl-L-methionine + Reduced acceptor <=> (8S)-3',8-Cyclo-7,8-dihydroguanosine 5'-triphosphate + 5'-Deoxyadenosine + L-Methionine + Acceptor (R09394, EC 4.1.99.22). Catalysed by GTP 3',8-cyclase: moaA (SFxv_0797).
Step 2: (8S)-3',8-Cyclo-7,8-dihydroguanosine 5'-triphosphate => Precursor Z. (8S)-3',8-Cyclo-7,8-dihydroguanosine 5'-triphosphate + H2O <=> Precursor Z + Diphosphate (R11372, EC 4.6.1.17). Catalysed by cyclic pyranopterin monophosphate synthase: moaC (SFxv_0799).
Step 3: Precursor Z => Molybdopterin. Precursor Z + 2 Thiocarboxy-[sulfur-carrier protein] <=> Molybdopterin + 2 Sulfur-carrier protein (R09395, EC 2.8.1.12). Catalysed by molybdopterin synthase catalytic subunit: moaE (SFxv_0801).
Step 4: Molybdopterin => Adenylated molybdopterin. ATP + Molybdopterin <=> Diphosphate + Adenylated molybdopterin (R09726, EC 2.7.7.75). Catalysed by molybdopterin adenylyltransferase: moaB (SFxv_0798); molybdopterin adenylyltransferase: mog (SFxv_0008).
Step 5: Adenylated molybdopterin => Molybdoenzyme molybdenum cofactor. Adenylated molybdopterin + Molybdate <=> Molybdoenzyme molybdenum cofactor + AMP + H2O (R09735, EC 2.10.1.1). Catalysed by molybdopterin molybdotransferase: moeA (SFxv_0847).

## Adenine ribonucleotide biosynthesis, IMP => ADP,ATP (module M00049, complete in this genome)
Step 1: IMP => N6-(1,2-Dicarboxyethyl)-AMP. GTP + IMP + L-Aspartate <=> GDP + Orthophosphate + N6-(1,2-Dicarboxyethyl)-AMP (R01135, EC 6.3.4.4). Catalysed by adenylosuccinate synthase: purA (SFxv_4721).
